Path2Models BMID000000142795: Glycerolipid metabolism
Organism: Candidatus Kinetoplastibacterium crithidii TCC036E
2 reactions and 3 genes.
The model assigns no subsystems; reactions are grouped by the KEGG pathway of their KEGG reaction, so a group may be only a fragment of its pathway. Arrows are two-way because the pipeline did not curate directions.

1. acyl-CoA:1-acyl-sn-glycerol-3-phosphate 2-O-acyltransferase (MNXR7806_i), EC 2.3.1.51
   a 1,2-diacylglycerol-3-phosphate + CoA <=> 1-acyl-sn-glycerol 3-phosphate + acyl-CoA  (intracellular)
   Genes: CDEE_0887

2. acyl-CoA:sn-glycerol-3-phosphate 1-O-acyltransferase (MNXR6027_i), EC 2.3.1.15
   CoA + 1-acyl-sn-glycerol 3-phosphate <=> acyl-CoA + sn-glycerol 3-phosphate(2-)  (intracellular)
   Genes: CDEE_0513 or CDEE_0759